AGORA2 Salmonella enterica subsp enterica serovar Enteritidis str 22510 1: Glyoxylate and dicarboxylate metabolism
Organism: Salmonella enterica subsp enterica serovar Enteritidis str 22510 1
11 reactions and 21 genes.

- Formamide + H2O => Formate + Ammonium in the cytosol. formamidase (EC 3.5.1.49), no gene assigned.
- Formate + NAD+ => CO2 + NADH in the cytosol. Formate Dehydrogenase (EC 1.2.1.2), encoded by SEEE5101_RS36155 or SEEE5101_RS0123500 or SEEE5101_RS36160 or (SEEE5101_RS43550 or SEEE5101_RS43555) or SEEE5101_RS43565 or SEEE5101_RS43560 or SEEE5101_RS43545.
- CoA + H+ + L-malate <=> Acetyl-CoA + glyoxylate + H2O in the cytosol. Glyoxylate synthase, reversible (EC 2.3.3.9), encoded by 926037.3.3034_44.peg.
- 2 glyoxylate + H+ => 2-Hydroxy-3-oxopropanoate + CO2 in the cytosol. glyoxalate carboligase (EC 4.1.1.47), encoded by SEEE5101_RS31450.
- 3-hydroxypyruvate <=> 2-Hydroxy-3-oxopropanoate in the cytosol. hydroxypyruvate isomerase (EC 5.3.1.22), encoded by SEEE5101_RS44330 or SEEE5101_RS31455.
- 2-Hydroxy-3-oxopropanoate + H+ + NADH => D-glycerate + NAD+ in the cytosol. tartronate semialdehyde reductase irreversible, encoded by SEEE5101_RS39695 or SEEE5101_RS31460.
- 2-Hydroxy-3-oxopropanoate + H+ + NADPH <=> D-glycerate + NADP+ in the cytosol. tartronate semialdehyde reductase, NADP (EC 1.1.1.60), encoded by SEEE5101_RS31460 or SEEE5101_RS39695.
- glyoxylate + H2O + NAD+ => 2 H+ + NADH + oxalate(2-) in the cytosol. Glyoxylate Oxidase, encoded by SEEE5101_RS45425.
- H+ + (S)-lactaldehyde + NADH <=> (S)-propane-1,2-diol + NAD+ in the cytosol. lacaldehyde reductase (S-propane-1,2-diol forming) (EC 1.1.1.77), encoded by SEEE5101_RS44645.
- 2-phosphonatoglycolate(3-) + H2O => glycolate + phosphate in the cytosol. Phosphoglycolate Phosphatase (EC 3.1.3.18), encoded by SEEE5101_RS42000.
- L-tartrate => H2O + Oxaloacetate in the cytosol. L(+)-tartrate dehydratase (EC 4.2.1.32), encoded by SEEE5101_RS40205 or (SEEE5101_RS32990 or SEEE5101_RS40210 or SEEE5101_RS47365).

Genes: SEEE5101_RS36155, SEEE5101_RS0123500, SEEE5101_RS36160, SEEE5101_RS43550, SEEE5101_RS43555, SEEE5101_RS43565, SEEE5101_RS43560, SEEE5101_RS43545, SEEE5101_RS31450, SEEE5101_RS45425, 926037.3.3034_44.peg, SEEE5101_RS44330, SEEE5101_RS31455, SEEE5101_RS44645, SEEE5101_RS42000, SEEE5101_RS40205, SEEE5101_RS32990, SEEE5101_RS40210, SEEE5101_RS47365, SEEE5101_RS39695, SEEE5101_RS31460